Alanine, aspartate and glutamate metabolism - Proteus mirabilis CYPV1
KEGG pathway pvl00250
Organism: Proteus mirabilis CYPV1 (Prokaryotes > Bacteria > Enterobacteria > Proteus)
Genes are placed on KEGG's reference pathway by orthology. The organism may not use every step.
Only part of this genome's gene assignments is listed here.
Class: Metabolism > Amino acid metabolism

[GABA (gamma-Aminobutyrate) shunt (module M00027, partly present)]
Step 1: L-Glutamate => 4-Aminobutanoate. L-Glutamate <=> 4-Aminobutanoate + CO2 (R00261, EC 4.1.1.15). Catalysed by glutamate decarboxylase: AOB99_08970.
Step 2: 4-Aminobutanoate <=> Succinate semialdehyde. Reaction R01648 or R10178.
Step 3: Succinate semialdehyde => Succinate. Succinate semialdehyde + NAD+ + H2O <=> Succinate + NADH + H+ (R00713, EC 1.2.1.16). Catalysed by succinate-semialdehyde dehydrogenase / glutarate-semialdehyde dehydrogenase: gabD (AOB99_01350). Alternatively: Succinate semialdehyde + NADP+ + H2O <=> Succinate + NADPH + H+ (R00714, EC 1.2.1.16, 1.2.1.79). Catalysed by succinate-semialdehyde dehydrogenase / glutarate-semialdehyde dehydrogenase: gabD.

[Further reactions]
L-Glutamate <=> Ammonia + 2-Oxoglutarate. L-Glutamate + NADP+ + H2O <=> 2-Oxoglutarate + Ammonia + NADPH + H+ (R00248, EC 1.4.1.13, 1.4.1.4). Catalysed by glutamate dehydrogenase (NADP+): AOB99_16515; glutamate synthase (NADPH) large chain: gltB (AOB99_02650); glutamate synthase (NADPH) small chain: AOB99_02645.
L-Glutamine + 2-Oxoglutarate => L-Glutamate. 2 L-Glutamate + NADP+ <=> L-Glutamine + 2-Oxoglutarate + NADPH + H+ (R00114, EC 1.4.1.13). Catalysed by glutamate synthase (NADPH) large chain: gltB; glutamate synthase (NADPH) small chain: AOB99_02645.
L-Glutamate => L-Glutamine. ATP + L-Glutamate + Ammonia <=> ADP + Orthophosphate + L-Glutamine (R00253, EC 6.3.1.2). Catalysed by glutamine synthetase: glnA (AOB99_15645).
L-Glutamine => Ammonia + L-Glutamate. L-Glutamine + H2O <=> L-Glutamate + Ammonia (R00256, EC 3.5.1.2, 6.3.5.5). Catalysed by glutaminase: AOB99_04370; carbamoyl-phosphate synthase large subunit: carB (AOB99_02970); carbamoyl-phosphate synthase small subunit: AOB99_02965.
L-Glutamine => Carbamoyl phosphate. 2 ATP + L-Glutamine + HCO3- + H2O <=> 2 ADP + Orthophosphate + L-Glutamate + Carbamoyl phosphate (R00575, EC 6.3.5.5). Catalysed by carbamoyl-phosphate synthase large subunit: carB; carbamoyl-phosphate synthase small subunit: AOB99_02965.
L-Glutamine => D-Glucosamine 6-phosphate. L-Glutamine + D-Fructose 6-phosphate <=> L-Glutamate + D-Glucosamine 6-phosphate (R00768, EC 2.6.1.16). Catalysed by glutamine---fructose-6-phosphate transaminase (isomerizing): AOB99_16835.
L-Glutamine => 5-Phosphoribosylamine. 5-Phosphoribosylamine + Diphosphate + L-Glutamate <=> L-Glutamine + 5-Phospho-alpha-D-ribose 1-diphosphate + H2O (R01072, EC 2.4.2.14). Catalysed by amidophosphoribosyltransferase: AOB99_10935.
(S)-1-Pyrroline-5-carboxylate <=> L-Glutamate. (S)-1-Pyrroline-5-carboxylate + NAD+ + 2 H2O <=> L-Glutamate + NADH + H+ (R00707, EC 1.2.1.88). Catalysed by RHH-type transcriptional regulator, proline utilization regulon repressor / proline dehydrogenase / delta 1-pyrroline-5-carboxylate dehydrogenase: putA (AOB99_10045).
(S)-1-Pyrroline-5-carboxylate <=> L-Glutamate. (S)-1-Pyrroline-5-carboxylate + NADP+ + 2 H2O <=> L-Glutamate + NADPH + H+ (R00708, EC 1.2.1.88). Catalysed by RHH-type transcriptional regulator, proline utilization regulon repressor / proline dehydrogenase / delta 1-pyrroline-5-carboxylate dehydrogenase: putA.
L-Alanine <=> Pyruvate. L-Alanine + 2-Oxoglutarate <=> Pyruvate + L-Glutamate (R00258, EC 2.6.1.2). Catalysed by alanine-synthesizing transaminase: AOB99_10805.
L-Aspartate <=> Oxaloacetate. L-Aspartate + 2-Oxoglutarate <=> Oxaloacetate + L-Glutamate (R00355, EC 2.6.1.1). Catalysed by aspartate aminotransferase: AOB99_06260.
L-Aspartate => L-Asparagine. ATP + L-Aspartate + Ammonia <=> AMP + Diphosphate + L-Asparagine (R00483, EC 6.3.1.1). Catalysed by aspartate--ammonia ligase: AOB99_16760.
L-Asparagine => L-Aspartate. L-Asparagine + H2O <=> L-Aspartate + Ammonia (R00485, EC 3.5.1.1). Catalysed by L-asparaginase: AOB99_05935, ansA (AOB99_09425); L-asparaginase / beta-aspartyl-peptidase: AOB99_08030.
L-Aspartate => Fumarate. L-Aspartate <=> Fumarate + Ammonia (R00490, EC 4.3.1.1). Catalysed by aspartate ammonia-lyase: aspA (AOB99_14370).
L-Aspartate => N6-(1,2-Dicarboxyethyl)-AMP. GTP + IMP + L-Aspartate <=> GDP + Orthophosphate + N6-(1,2-Dicarboxyethyl)-AMP (R01135, EC 6.3.4.4). Catalysed by adenylosuccinate synthase: AOB99_01290.
N6-(1,2-Dicarboxyethyl)-AMP => Fumarate. N6-(1,2-Dicarboxyethyl)-AMP <=> Fumarate + AMP (R01083, EC 4.3.2.2). Catalysed by adenylosuccinate lyase: AOB99_06865, AOB99_16140.
L-Aspartate => N-Carbamoyl-L-aspartate. Carbamoyl phosphate + L-Aspartate <=> Orthophosphate + N-Carbamoyl-L-aspartate (R01397, EC 2.1.3.2). Catalysed by aspartate carbamoyltransferase catalytic subunit: AOB99_01730; aspartate carbamoyltransferase regulatory subunit: AOB99_01725.
L-Aspartate => N-(L-Arginino)succinate. ATP + L-Citrulline + L-Aspartate <=> AMP + Diphosphate + N-(L-Arginino)succinate (R01954, EC 6.3.4.5). Catalysed by argininosuccinate synthase: AOB99_00540.
N-(L-Arginino)succinate => Fumarate. N-(L-Arginino)succinate <=> Fumarate + L-Arginine (R01086, EC 4.3.2.1). Catalysed by argininosuccinate lyase: AOB99_00545.
